One subsystem of Stanieria-Cyanosphaera (paromita98/RECONSTRUCTION-OF-GENOME-SCALE-METABOLIC-MODEL), a genome-scale metabolic model of Stanieria cyanosphaera: 5 reactions and 3 genes.

reaction | equation | compartment | EC | gene rule | PMID
D-Glycerate:NAD+ 2-oxidoreductase | NAD + Glycerate <=> H+ + NADH + Hydroxypyruvate | cytosol | 1.1.1.81 | NC_019748_1_2529910_2528933 | -
ATP:(R)-glycerate 2-phosphotransferase | ATP + Glycerate => H+ + ADP + 2-Phospho-D-glycerate | cytosol | 2.7.1.165 | - | -
Glycine:2-oxoglutarate aminotransferase | 2-Oxoglutarate + Glycine <=> Glyoxalate + L-Glutamate | cytosol | 2.6.1.4 | NC_019765_1_204907_204281 | -
5,10-Methylenetetrahydrofolate:glycine hydroxymethyltransferase | H2O + Glycine + 5-10-Methylenetetrahydrofolate <=> L-Serine + Tetrahydrofolate | cytosol | 2.1.2.1 | NC_019748_1_4062012_4060738 | -
5,10-methylenetetrahydromethanopterin:glycine hydroxymethyltransferase | L-Serine + H4MPT => H2O + Glycine + 5,10-Methylenetetrahydromethanopterin | cytosol | 2.1.2.1 | NC_019748_1_4062012_4060738 | - Closed in the default model.

Genes: NC_019765_1_204907_204281, NC_019748_1_4062012_4060738, NC_019748_1_2529910_2528933

Subsystem: photorespiration